# Valine, leucine and isoleucine degradation - Rhizobium sp. 11515TR
KEGG pathway rhr00280
Organism: Rhizobium sp. 11515TR (Prokaryotes > Bacteria > Alphaproteobacteria > Rhizobium)
Genes are placed on KEGG's reference pathway by orthology. The organism may not use every step.
Class: Metabolism > Amino acid metabolism

[Leucine degradation, leucine => acetoacetate + acetyl-CoA (module M00036, complete in this genome)]
Step 1: L-Leucine <=> 4-Methyl-2-oxopentanoate. L-Leucine + 2-Oxoglutarate <=> 4-Methyl-2-oxopentanoate + L-Glutamate (R01090, EC 2.6.1.42). Catalysed by branched-chain amino acid aminotransferase: CKA34_08285, CKA34_17865.
Step 2: 4-Methyl-2-oxopentanoate + Enzyme N6-(lipoyl)lysine => [Dihydrolipoyllysine-residue (2-methylpropanoyl)transferase] S-(3-methylbutanoyl)dihydrolipoyllysine. 4-Methyl-2-oxopentanoate + Thiamin diphosphate <=> 3-Methyl-1-hydroxybutyl-ThPP + CO2 (R07601, EC 1.2.4.4). Catalysed by 2-oxoisovalerate dehydrogenase E1 component subunit alpha: CKA34_29705; 2-oxoisovalerate dehydrogenase E1 component subunit beta: CKA34_29700; 2-oxoisovalerate dehydrogenase E1 component: CKA34_16450, CKA34_24890. Then: 3-Methyl-1-hydroxybutyl-ThPP + Enzyme N6-(lipoyl)lysine <=> [Dihydrolipoyllysine-residue (2-methylpropanoyl)transferase] S-(3-methylbutanoyl)dihydrolipoyllysine + Thiamin diphosphate (R07602, EC 1.2.4.4). Catalysed by 2-oxoisovalerate dehydrogenase E1 component subunit alpha: CKA34_29705; 2-oxoisovalerate dehydrogenase E1 component subunit beta: CKA34_29700; 2-oxoisovalerate dehydrogenase E1 component: CKA34_16450, CKA34_24890.
Step 3: [Dihydrolipoyllysine-residue (2-methylpropanoyl)transferase] S-(3-methylbutanoyl)dihydrolipoyllysine => 3-Methylbutanoyl-CoA + Enzyme N6-(dihydrolipoyl)lysine. 3-Methylbutanoyl-CoA + Enzyme N6-(dihydrolipoyl)lysine <=> CoA + [Dihydrolipoyllysine-residue (2-methylpropanoyl)transferase] S-(3-methylbutanoyl)dihydrolipoyllysine (R04097, EC 2.3.1.168). Catalysed by 2-oxoisovalerate dehydrogenase E2 component (dihydrolipoyl transacylase): CKA34_29695.
Step 4: Enzyme N6-(dihydrolipoyl)lysine => Enzyme N6-(lipoyl)lysine. Enzyme N6-(dihydrolipoyl)lysine + NAD+ <=> Enzyme N6-(lipoyl)lysine + NADH + H+ (R07618, EC 1.8.1.4). Catalysed by dihydrolipoyl dehydrogenase: CKA34_00075, lpdA (CKA34_12060), lpdA (CKA34_29690).
Step 5: From the product of step 3: 3-Methylbutanoyl-CoA => 3-Methylcrotonyl-CoA. 3-Methylbutanoyl-CoA + FAD <=> 3-Methylcrotonyl-CoA + FADH2 (R04095, EC 1.3.8.4, 1.3.8.7). Catalysed by acyl-CoA dehydrogenase: CKA34_01095, CKA34_17180, CKA34_20730; isovaleryl-CoA dehydrogenase: CKA34_08155.
Step 6: 3-Methylcrotonyl-CoA => 3-Methylglutaconyl-CoA. ATP + 3-Methylcrotonyl-CoA + HCO3- <=> ADP + Orthophosphate + 3-Methylglutaconyl-CoA (R04138, EC 6.4.1.4). Catalysed by 3-methylcrotonyl-CoA carboxylase alpha subunit: CKA34_08170; 3-methylcrotonyl-CoA carboxylase beta subunit: CKA34_08160.
Step 7: 3-Methylglutaconyl-CoA <=> (S)-3-Hydroxy-3-methylglutaryl-CoA. (S)-3-Hydroxy-3-methylglutaryl-CoA <=> 3-Methylglutaconyl-CoA + H2O (R02085, EC 4.2.1.18). Catalysed by methylglutaconyl-CoA hydratase: CKA34_08180.
Step 8: (S)-3-Hydroxy-3-methylglutaryl-CoA => Acetoacetate. (S)-3-Hydroxy-3-methylglutaryl-CoA <=> Acetyl-CoA + Acetoacetate (R01360, EC 4.1.3.4). Catalysed by hydroxymethylglutaryl-CoA lyase: CKA34_08175.

[Propanoyl-CoA metabolism, propanoyl-CoA => succinyl-CoA (module M00741, complete in this genome)]
Step 1: Propanoyl-CoA => (S)-Methylmalonyl-CoA. ATP + Propanoyl-CoA + HCO3- <=> ADP + Orthophosphate + (S)-Methylmalonyl-CoA (R01859, EC 6.4.1.3). Catalysed by propionyl-CoA carboxylase alpha subunit: CKA34_12940; propionyl-CoA carboxylase beta subunit: CKA34_12975.
Step 2: (S)-Methylmalonyl-CoA <=> (R)-Methylmalonyl-CoA. (R)-Methylmalonyl-CoA <=> (S)-Methylmalonyl-CoA (R02765, EC 5.1.99.1). Catalysed by methylmalonyl-CoA/ethylmalonyl-CoA epimerase: mce (CKA34_10055).
Step 3: (R)-Methylmalonyl-CoA <=> Succinyl-CoA (R00833, EC 5.4.99.2). Catalysed by methylmalonyl-CoA mutase: CKA34_08210, CKA34_08215.

[Further reactions]
  3-Methyl-2-oxobutanoic acid + Thiamin diphosphate => 2-Methyl-1-hydroxypropyl-ThPP. 3-Methyl-2-oxobutanoic acid + Thiamin diphosphate <=> 2-Methyl-1-hydroxypropyl-ThPP + CO2 (R07599, EC 1.2.4.4). Catalysed by 2-oxoisovalerate dehydrogenase E1 component subunit alpha: CKA34_29705; 2-oxoisovalerate dehydrogenase E1 component subunit beta: CKA34_29700; 2-oxoisovalerate dehydrogenase E1 component: CKA34_16450, CKA34_24890.
  2-Methyl-1-hydroxypropyl-ThPP + Enzyme N6-(lipoyl)lysine <=> [Dihydrolipoyllysine-residue (2-methylpropanoyl)transferase] S-(2-methylpropanoyl)dihydrolipoyllysine + Thiamin diphosphate (R07600, EC 1.2.4.4). Catalysed by 2-oxoisovalerate dehydrogenase E1 component subunit alpha: CKA34_29705; 2-oxoisovalerate dehydrogenase E1 component subunit beta: CKA34_29700; 2-oxoisovalerate dehydrogenase E1 component: CKA34_16450, CKA34_24890.
  (S)-3-Methyl-2-oxopentanoic acid + Thiamin diphosphate => 2-Methyl-1-hydroxybutyl-ThPP. (S)-3-Methyl-2-oxopentanoic acid + Thiamin diphosphate <=> 2-Methyl-1-hydroxybutyl-ThPP + CO2 (R07603, EC 1.2.4.4). Catalysed by 2-oxoisovalerate dehydrogenase E1 component subunit alpha: CKA34_29705; 2-oxoisovalerate dehydrogenase E1 component subunit beta: CKA34_29700; 2-oxoisovalerate dehydrogenase E1 component: CKA34_16450, CKA34_24890.
  Enzyme N6-(lipoyl)lysine + 2-Methyl-1-hydroxybutyl-ThPP => [Dihydrolipoyllysine-residue (2-methylpropanoyl)transferase] S-(2-methylbutanoyl)dihydrolipoyllysine + Thiamin diphosphate. 2-Methyl-1-hydroxybutyl-ThPP + Enzyme N6-(lipoyl)lysine <=> [Dihydrolipoyllysine-residue (2-methylpropanoyl)transferase] S-(2-methylbutanoyl)dihydrolipoyllysine + Thiamin diphosphate (R07604, EC 1.2.4.4). Catalysed by 2-oxoisovalerate dehydrogenase E1 component subunit alpha: CKA34_29705; 2-oxoisovalerate dehydrogenase E1 component subunit beta: CKA34_29700; 2-oxoisovalerate dehydrogenase E1 component: CKA34_16450, CKA34_24890.
  [Dihydrolipoyllysine-residue (2-methylpropanoyl)transferase] S-(2-methylbutanoyl)dihydrolipoyllysine => (S)-2-Methylbutanoyl-CoA + Enzyme N6-(dihydrolipoyl)lysine. (S)-2-Methylbutanoyl-CoA + Enzyme N6-(dihydrolipoyl)lysine <=> CoA + [Dihydrolipoyllysine-residue (2-methylpropanoyl)transferase] S-(2-methylbutanoyl)dihydrolipoyllysine (R03174, EC 2.3.1.168). Catalysed by 2-oxoisovalerate dehydrogenase E2 component (dihydrolipoyl transacylase): CKA34_29695.
  (S)-2-Methylbutanoyl-CoA => 2-Methylbut-2-enoyl-CoA. (S)-2-Methylbutanoyl-CoA + Acceptor <=> 2-Methylbut-2-enoyl-CoA + Reduced acceptor (R03172, EC 1.3.8.1, 1.3.8.7). Catalysed by butyryl-CoA dehydrogenase: CKA34_29710; acyl-CoA dehydrogenase: CKA34_01095, CKA34_17180, CKA34_20730.
  2-Methylbut-2-enoyl-CoA => (2S,3S)-3-Hydroxy-2-methylbutanoyl-CoA. (2S,3S)-3-Hydroxy-2-methylbutanoyl-CoA <=> 2-Methylbut-2-enoyl-CoA + H2O (R04204, EC 4.2.1.17). Catalysed by enoyl-CoA hydratase: CKA34_05285; 3-hydroxyacyl-CoA dehydrogenase / enoyl-CoA hydratase / 3-hydroxybutyryl-CoA epimerase: CKA34_06150.
  (2S,3S)-3-Hydroxy-2-methylbutanoyl-CoA <=> 2-Methylacetoacetyl-CoA. (2S,3S)-3-Hydroxy-2-methylbutanoyl-CoA + NAD+ <=> 2-Methylacetoacetyl-CoA + NADH + H+ (R04203, EC 1.1.1.35). Catalysed by 3-hydroxyacyl-CoA dehydrogenase / enoyl-CoA hydratase / 3-hydroxybutyryl-CoA epimerase: CKA34_06150.
  Acetyl-CoA <=> Acetoacetyl-CoA. 2 Acetyl-CoA <=> CoA + Acetoacetyl-CoA (R00238, EC 2.3.1.9). Catalysed by acetyl-CoA C-acetyltransferase: CKA34_00835, CKA34_01260, CKA34_06145, CKA34_29715.
  [Dihydrolipoyllysine-residue (2-methylpropanoyl)transferase] S-(2-methylpropanoyl)dihydrolipoyllysine => 2-Methylpropanoyl-CoA + Enzyme N6-(dihydrolipoyl)lysine. 2-Methylpropanoyl-CoA + Enzyme N6-(dihydrolipoyl)lysine <=> CoA + [Dihydrolipoyllysine-residue (2-methylpropanoyl)transferase] S-(2-methylpropanoyl)dihydrolipoyllysine (R02662, EC 2.3.1.168). Catalysed by 2-oxoisovalerate dehydrogenase E2 component (dihydrolipoyl transacylase): CKA34_29695.
  2-Methylpropanoyl-CoA => 2-Methylprop-2-enoyl-CoA. 2-Methylpropanoyl-CoA + Acceptor <=> 2-Methylprop-2-enoyl-CoA + Reduced acceptor (R02661, EC 1.3.8.1, 1.3.8.7). Catalysed by butyryl-CoA dehydrogenase: CKA34_29710; acyl-CoA dehydrogenase: CKA34_01095, CKA34_17180, CKA34_20730.
  2-Methylprop-2-enoyl-CoA => (S)-3-Hydroxyisobutyryl-CoA. 2-Methylprop-2-enoyl-CoA + H2O <=> (S)-3-Hydroxyisobutyryl-CoA (R04224, EC 4.2.1.17). Catalysed by enoyl-CoA hydratase: CKA34_05285; 3-hydroxyacyl-CoA dehydrogenase / enoyl-CoA hydratase / 3-hydroxybutyryl-CoA epimerase: CKA34_06150.
  (S)-3-Hydroxyisobutyrate <=> (S)-Methylmalonate semialdehyde. (S)-3-Hydroxyisobutyrate + NAD+ <=> (S)-Methylmalonate semialdehyde + NADH + H+ (R05066, EC 1.1.1.31). Catalysed by 3-hydroxyisobutyrate dehydrogenase: mmsB (CKA34_06220), CKA34_17860.
  (S)-Methylmalonate semialdehyde => Methylmalonate. (S)-Methylmalonate semialdehyde + NAD+ + H2O <=> Methylmalonate + NADH + H+ (R03869, EC 1.2.1.3). Catalysed by aldehyde dehydrogenase (NAD+): CKA34_23510, CKA34_29200, CKA34_30310.
  3-Methylcrotonyl-CoA <=> 3-Hydroxyisovaleryl-CoA. 3-Hydroxyisovaleryl-CoA <=> 3-Methylcrotonyl-CoA + H2O (R04137, EC 4.2.1.17). Catalysed by enoyl-CoA hydratase: CKA34_05285; 3-hydroxyacyl-CoA dehydrogenase / enoyl-CoA hydratase / 3-hydroxybutyryl-CoA epimerase: CKA34_06150.
  Acetoacetate => Acetoacetyl-CoA. ATP + Acetoacetate + CoA <=> AMP + Diphosphate + Acetoacetyl-CoA (R01357, EC 6.2.1.16). Catalysed by acetoacetyl-CoA synthetase: CKA34_06675.
  L-Valine <=> 3-Methyl-2-oxobutanoic acid. L-Valine + 2-Oxoglutarate <=> 3-Methyl-2-oxobutanoic acid + L-Glutamate (R01214, EC 2.6.1.42). Catalysed by branched-chain amino acid aminotransferase: CKA34_08285, CKA34_17865.
  2-Methyl-3-oxopropanoate => Propanoyl-CoA. 2-Methyl-3-oxopropanoate + CoA + NAD+ <=> Propanoyl-CoA + CO2 + NADH + H+ (R00922, EC 1.2.1.27). Catalysed by malonate-semialdehyde dehydrogenase (acetylating) / methylmalonate-semialdehyde dehydrogenase: mmsA (CKA34_06740).
  L-Isoleucine <=> (S)-3-Methyl-2-oxopentanoic acid. L-Isoleucine + 2-Oxoglutarate <=> (S)-3-Methyl-2-oxopentanoic acid + L-Glutamate (R02199, EC 2.6.1.42). Catalysed by branched-chain amino acid aminotransferase: CKA34_08285, CKA34_17865.
  L-3-Aminoisobutanoate <=> (S)-Methylmalonate semialdehyde. L-Alanine + (S)-Methylmalonate semialdehyde <=> Pyruvate + L-3-Aminoisobutanoate (R04187, EC 2.6.1.18). Catalysed by beta-alanine--pyruvate transaminase: CKA34_15925, CKA34_25540.
  L-3-Aminoisobutanoate <=> (S)-Methylmalonate semialdehyde. L-3-Aminoisobutanoate + 2-Oxoglutarate <=> (S)-Methylmalonate semialdehyde + L-Glutamate (R04188, EC 2.6.1.22). Catalysed by 4-aminobutyrate aminotransferase / (S)-3-amino-2-methylpropionate transaminase / 5-aminovalerate transaminase: CKA34_00665.

[Other genes on the map]
  CKA34_13745: oxidoreductase

[Modules complete in this genome]
  Leucine degradation, leucine => acetoacetate + acetyl-CoA (M00036)
  Propanoyl-CoA metabolism, propanoyl-CoA => succinyl-CoA (M00741)
